muropeptide degradation in an organism or community that the file does not name
Subsystem of B_producta (DriesClose/Validation-PaRMMoSaHN), a genome-scale metabolic model of an organism or community that the file does not name. It holds 12 reactions and 3 genes.

reaction | equation | compartment | EC | gene rule | PMID
rxn00650_c0: L-cysteinylglycine dipeptidase | H2O + Cys-Gly → Glycine + L-Cysteine | cytosol | 3.4.13.18 | OCPOBL_06375 or OCPOBL_18560 or OCPOBL_24575 | -
rxn00865_c0: Nalpha-(beta-alanyl)-L-histidine hydrolase | H2O + Carnosine ⇌ beta-Alanine + L-Histidine | cytosol | 3.4.13.18 | OCPOBL_06375 or OCPOBL_18560 | -
rxn01464_c0: alpha-Aminobutyryl histidine hydrolase | H2O + Homocarnosine ⇌ L-Histidine + GABA | cytosol | 3.4.13.18 | OCPOBL_06375 or OCPOBL_18560 | -
rxn08775_c0: L-alanyl-gamma-L-glutamate peptidase | H2O + L-alanine-L-glutamate ⇌ L-Glutamate + L-Alanine | cytosol | 3.4.13.18 | OCPOBL_06375 or OCPOBL_18560 | -
rxn12633_c0: aminopeptidase | H2O + ala-L-asp-L → L-Alanine + L-Aspartate | cytosol | 3.4.13.18 | OCPOBL_06375 or OCPOBL_18560 | -
rxn12635_c0: aminopeptidase | H2O + Gly-Met → L-Methionine + Glycine | cytosol | 3.4.13.18 | OCPOBL_06375 or OCPOBL_18560 | -
rxn12637_c0: aminopeptidase | H2O + gly-asp-L → L-Aspartate + Glycine | cytosol | 3.4.13.18 | OCPOBL_06375 or OCPOBL_18560 | -
rxn12639_c0: aminopeptidase | H2O + Ala-Gln → L-Glutamine + L-Alanine | cytosol | 3.4.13.18 | OCPOBL_06375 or OCPOBL_18560 | -
rxn12641_c0: aminopeptidase | H2O + L-alanylglycine → L-Alanine + Glycine | cytosol | 3.4.13.18 | OCPOBL_06375 or OCPOBL_18560 | -
rxn12642_c0: aminopeptidase | H2O + Ala-His → L-Alanine + L-Histidine | cytosol | 3.4.13.18 | OCPOBL_06375 or OCPOBL_18560 | -
rxn12643_c0: aminopeptidase | H2O + Ala-Leu → L-Alanine + L-Leucine | cytosol | 3.4.13.18 | OCPOBL_06375 or OCPOBL_18560 | -
rxn12646_c0: aminopeptidase | H2O + Gly-Gln → L-Glutamine + Glycine | cytosol | 3.4.13.18 | OCPOBL_06375 or OCPOBL_18560 | -